Generic genome-scale metabolic model of Homo sapiens (QuantitativeBiology/ai-hackathon-humangem): Nicotinate and nicotinamide metabolism
Organism: Homo sapiens
36 reactions and 43 genes.

1. Isocitrate:NADP+ oxidoreductase (decarboxylating), EC 1.1.1.42
   isocitrate + NADP+ <-> AKG + CO2 + NADPH  (peroxisome)
   Genes: IDH1
   Evidence: PMID 15173171, 10521434

2. Nicotinate-Nucleotide Adenylyltransferase, Mitochondrial, EC 2.7.7.18
   ATP + H+ + nicotinate ribonucleotide -> deamido-NAD + PPi  (mitochondria)
   Genes: NMNAT3
   Evidence: PMID 12574164

3. NADH:ferricytochrome-b5 oxidoreductase, EC 1.6.2.2
   2 ferricytochrome B5 + NADH <-> 2 ferrocytochrome B5 + H+ + NAD+  (cytosol)
   Genes: CYB5R4 or CYB5R3 or CYB5R1 or CYB5R2 or CYB5R5
   Evidence: PMID 2500149, 6841358, 7294831, 8143727

4. 3-Hydroxyanthranilate:oxygen 3,4-oxidoreductase (decyclizing), EC 1.13.11.6
   3-hydroxyanthranilate + O2 -> 2-amino-3-carboxymuconate semialdehyde + H+  (cytosol)
   Genes: HAAO
   Evidence: PMID 12007609

5. Nicotinate-nucleotide:pyrophosphate phosphoribosyltransferase (carboxylating), EC 2.4.2.19
   2 H+ + PRPP + quinolinate -> CO2 + nicotinate ribonucleotide + PPi  (cytosol)
   Genes: QPRT
   Evidence: PMID 17868694

6. nicotinate D-ribonucleotide phosphohydrolase, EC 3.1.3.5
   H2O + nicotinate ribonucleotide -> nicotinate D-ribonucleoside + Pi  (cytosol)
   Genes: ACP3 or NT5C1A or NT5C3A or NT5C or NT5E or NT5C3B or RBAK or NT5C1B
   Evidence: PMID 11690631, 17405878, 6284244, 7999131

7. ATP:beta-D-ribosylnicotinate 5-phosphotransferase, EC 2.7.1.173
   ATP + nicotinate D-ribonucleoside -> ADP + H+ + nicotinate ribonucleotide  (cytosol)
   Genes: NMRK2 or NMRK1

8. ATP:nicotinamide-nucleotide adenylyltransferase, EC 2.7.7.1, 2.7.7.18
   ATP + H+ + nicotinate ribonucleotide -> deamido-NAD + PPi  (cytosol)
   Genes: NMNAT2 or NMNAT3 or NMNAT1

9. Deamino-NAD+ nucleotidohydrolase, EC 3.6.1.22, 3.6.1.9
   deamido-NAD + H2O -> AMP + 2 H+ + nicotinate ribonucleotide  (cytosol)
   Genes: NUDT12 or ENPP3 or ENPP1
   Evidence: PMID 11579996, 11946484

10. Deamido-NAD+:L-glutamine amido-ligase (AMP-forming), EC 6.3.5.1
   ATP + deamido-NAD + glutamine + H2O -> AMP + glutamate + H+ + NAD+ + PPi  (cytosol)
   Genes: NADSYN1
   Evidence: PMID 11947665, 12547821, 2107886

11. deamido-NAD+:ammonia ligase (AMP-forming), EC 6.3.5.1
   ATP + deamido-NAD + NH3 -> AMP + NAD+ + PPi  (cytosol)
   Genes: NADSYN1

12. Nicotinate D-ribonucleoside:orthophosphate ribosyltransferase, EC 2.4.2.1
   nicotinate D-ribonucleoside + Pi -> H+ + nicotinate + ribose-1-phosphate  (cytosol)
   Evidence: PMID 2301, 37803

13. nicotinate phosphoribosyltransferase (nicotinate), EC 6.3.4.21
   H+ + nicotinate + PRPP -> nicotinate ribonucleotide + PPi  (cytosol)
   Genes: NAPRT
   Evidence: PMID 17604275

14. purine nucleoside phosphorylase (nicotinamide), EC 2.4.2.1
   H+ + nicotinamide + ribose-1-phosphate <-> nicotinamide ribonucleoside + Pi  (cytosol)
   Genes: PNP

15. ribosylnicotinamide kinase (nicotinamide ribonucleoside), EC 2.7.1.22
   ATP + nicotinamide ribonucleoside -> ADP + H+ + nicotinamide D-ribonucleotide  (cytosol)
   Genes: NMRK2 or NMRK1

16. Nicotinamide-Nucleotide Adenylyltransferase, EC 2.7.4.6
   ATP + H+ + nicotinamide D-ribonucleotide -> NAD+ + PPi  (cytosol)
   Genes: NMNAT2 or NMNAT3

17. nicotinamide-D-ribonucleotide amidohydrolase, EC 3.5.1.42
   H2O + nicotinamide D-ribonucleotide -> H+ + NH3 + nicotinate ribonucleotide  (cytosol)
   Evidence: PMID 7021549

18. 5'-nucleotidase (nicotinamide D-ribonucleotide), EC 3.1.3.5
   H2O + nicotinamide D-ribonucleotide -> nicotinamide ribonucleoside + Pi  (cytosol)
   Genes: ACP3 or NT5C1A or NT5C3A or NT5C or NT5E or NT5C3B or NT5C1B

19. nudix hydrolase (H2O), EC 3.6.1.22
   H2O + NAD+ -> AMP + 2 H+ + nicotinamide D-ribonucleotide  (cytosol)
   Genes: NUDT12

20. nicotinamide-nucleotide adenylyltransferase (nicotinamide D-ribonucleotide), EC 2.7.7.1
   ATP + H+ + nicotinamide D-ribonucleotide -> NAD+ + PPi  (mitochondria)
   Genes: NMNAT2 or NMNAT3 or NMNAT1

21. ATP:NAD+ 2'-phosphotransferase, EC 2.7.1.23
   ATP + NAD+ -> ADP + H+ + NADP+  (mitochondria)
   Genes: NADK2
   Evidence: PMID 11594753

22. ATP:NAD+ 2'-phosphotransferase, EC 2.7.1.23
   ATP + NAD+ -> ADP + H+ + NADP+  (cytosol)
   Genes: NADK
   Evidence: PMID 11594753

23. NADP+ 2'-phosphohydrolase, EC 3.1.3.2
   H2O + NADP+ -> NAD+ + Pi  (cytosol)
   Genes: ACP3 or ACP5 or ACP4 or PXYLP1 or ACP7

24. ATP:nicotinamide-nucleotide adenylyltransferase, EC 2.7.7.1
   ATP + H+ + nicotinate ribonucleotide -> deamido-NAD + PPi  (nucleus)
   Genes: NMNAT1

25. deamido-NAD+:ammonia ligase (AMP-forming), EC 6.3.5.1
   ATP + deamido-NAD + NH3 -> AMP + NAD+ + PPi  (nucleus)
   Genes: NADSYN1

26. NAD+ glycohydrolase, EC 3.2.2.5
   H2O + NAD+ -> ADP-ribose + H+ + nicotinamide  (extracellular)
   Genes: CD38 or BST1

27. NAD+ glycohydrolase, EC 3.2.2.5
   H2O + NAD+ -> ADP-ribose + H+ + nicotinamide  (cytosol)
   Genes: CD38 or BST1

28. nicotinamide-D-ribonucleotide:diphosphate phospho-alpha-D-ribosyltransferase, EC 2.4.2.12
   H+ + nicotinamide + PRPP -> nicotinamide D-ribonucleotide + PPi  (cytosol)
   Genes: NAMPT
   Evidence: PMID 12555668, 1443581, 14612543, 4344987, 6176238

29. S-Adenosyl-L-methionine:nicotinamide N-methyltransferase, EC 2.1.1.1
   nicotinamide + SAM -> 1-methylnicotinamide + SAH  (cytosol)
   Genes: NNMT

30. Aldehyde:oxygen oxidoreductase, EC 1.2.3.1
   1-methylnicotinamide + H2O + O2 -> H+ + H2O2 + N1-methyl-4-pyridone-5-carboxamide  (cytosol)
   Genes: AOX1

31. Aldehyde:oxygen oxidoreductase, EC 1.2.3.1
   1-methylnicotinamide + H2O + O2 -> H+ + H2O2 + N1-methyl-2-pyridone-5-carboxamide  (cytosol)
   Genes: AOX1

32. NAD+:protein-L-arginine ADP-D-ribosyltransferase, EC 2.4.2.31
   [protein]-L-arginine + NAD+ -> [protein]-omega-N-(ADP-D-ribosyl)-L-arginine + H+ + nicotinamide  (cytosol)
   Genes: SIRT6 or ART4 or ART1 or ART3 or ART5

33. NAD+:protein-L-arginine ADP-D-ribosyltransferase, EC 2.4.2.31
   [protein]-L-arginine + H2O + NAD+ -> [protein] + H+ + N(omega)-(ADP-D-ribosyl)-L-arginine + nicotinamide  (cytosol)
   Genes: SIRT6 or ART4 or ART1 or ART3 or ART5

34. NADP+:nicotinate ADP-ribosyltransferase, EC 3.2.2.5
   H2O + NADP+ -> ADP-ribose-2-phosphate + H+ + nicotinamide  (cytosol)
   Genes: CD38 or BST1

35. NADP+:nicotinate ADP-ribosyltransferase, EC 3.2.2.5
   H2O + NADP+ -> ADP-ribose-2-phosphate + H+ + nicotinamide  (extracellular)
   Genes: CD38

36. nicotinamide nucleotide adenylyltransferase (nicotinamide D-ribonucleotide), EC 2.7.7.1
   ATP + H+ + nicotinamide D-ribonucleotide -> NAD+ + PPi  (nucleus)
   Genes: NMNAT1